# Galactose metabolism - Prochlorococcus marinus subsp. marinus CCMP1375
KEGG pathway pma00052
Organism: Prochlorococcus marinus subsp. marinus CCMP1375 (Prokaryotes > Bacteria > Cyanobacteriota > Prochlorococcus)
Genes are placed on KEGG's reference pathway by orthology. The organism may not use every step.
Class: Metabolism > Carbohydrate metabolism

[UDP-Galf biosynthesis, UDP-Glc => UDP-Galf (module M01004, complete in this genome)]
(1) UDP-glucose <=> UDP-alpha-D-galactose (R00291, EC 5.1.3.2). Catalysed by UDP-glucose 4-epimerase: galE (Pro_1314).
(2) UDP-alpha-D-galactose <=> UDP-alpha-D-galactofuranose (R00505, EC 5.4.99.9). Catalysed by UDP-galactopyranose mutase: glf (Pro_1286).

[Further reactions]
  alpha-D-Glucose <=> alpha-D-Glucose 6-phosphate. ATP + alpha-D-Glucose <=> ADP + alpha-D-Glucose 6-phosphate (R01786, EC 2.7.1.2). Catalysed by glucokinase: glk (Pro_1065).
  D-Glucose 1-phosphate <=> UDP-glucose. UTP + D-Glucose 1-phosphate <=> Diphosphate + UDP-glucose (R00289, EC 2.7.7.9). Catalysed by UTP---glucose-1-phosphate uridylyltransferase: GCD1 (Pro_0175).
  D-Glucose 1-phosphate <=> alpha-D-Glucose 6-phosphate (R00959, EC 5.4.2.2). Catalysed by phosphoglucomutase: pgm (Pro_0090).

[Modules complete in this genome]
  UDP-Galf biosynthesis, UDP-Glc => UDP-Galf (M01004)
